Other glycan degradation - Trypanosoma brucei gambiense
KEGG pathway tbg00511
Organism: Trypanosoma brucei gambiense (Eukaryotes > Protists > Euglenozoa > Kinetoplasts)
Derived from the reference map by orthology, which does not show that the pathway is active here.
Class: Metabolism > Glycan biosynthesis and metabolism

Genes:
* TbgDal_X3200: lysosomal alpha-mannosidase precursor, putative [K12311; EC 3.2.1.24]
